Generic genome-scale metabolic model of Homo sapiens (lalith747/se23ucab012-imat-metabolic-pipeline): Beta oxidation of branched-chain fatty acids (mitochondrial)
Organism: Homo sapiens
13 reactions and 9 genes.

reaction | equation | compartment | EC | gene rule | PMID
medium-chain acyl-CoA dehydrogenase (4(R),8-dimethyl-nonanoyl-CoA) | 4(R),8-dimethyl-nonanoyl-CoA + FAD -> 4(R),8-dimethyl-trans-2-nonenoyl-CoA + FADH2 | mitochondria | 1.3.8.7, 1.3.8.8 | ACADL or ACADM | 10407780, 9819701, 9469587, 10407780, 9819701, 9469587
enoyl-CoA hydratase (4(R),8-dimethyl-trans-2-nonenoyl-CoA) | 4(R),8-dimethyl-trans-2-nonenoyl-CoA + H2O -> 3(S)-hydroxy-4(R),8-dimethyl-nonanoyl-CoA | mitochondria | 4.2.1.17 | HADHA or ECHS1 | 10407780, 9819701, 9469587, 10407780, 9819701, 9469587
3-hydroxyacyl-CoA dehydrogenase (3(S)-hydroxy-4(R),8-dimethyl-nonanoyl-CoA) | 3(S)-hydroxy-4(R),8-dimethyl-nonanoyl-CoA + NAD+ -> 3-oxo-4(R),8-dimethyl-nonanoyl-CoA + H+ + NADH | mitochondria | 1.1.1.35, 1.1.1.211 | HSD17B10 and HADHA and HADH | 10407780, 9819701, 9469587, 10407780, 9819701, 9469587
acetyl-CoA C-acyltransferase (3-oxo-4(R),8-dimethyl-nonanoyl-CoA) | 3-oxo-4(R),8-dimethyl-nonanoyl-CoA + CoA -> 2(R),6-dimethyl-heptanoyl-CoA + acetyl-CoA | mitochondria | 2.3.1.16, 1.1.1.211 | HADHA and HADHB and ACAA2 | 10407780, 9819701, 9469587, 10407780, 9819701, 9469587
alpha-methylacyl-CoA racemase (2(R),6-dimethyl-heptanoyl-CoA) | 2(R),6-dimethyl-heptanoyl-CoA -> 2(S),6-dimethyl-heptanoyl-CoA | mitochondria | 5.1.99.4 | AMACR | 10407780, 9819701, 9469587, 10407780, 9819701, 9469587
medium-chain acyl-CoA dehydrogenase (2(S),6-dimethyl-heptanoyl-CoA) | 2(S),6-dimethyl-heptanoyl-CoA + FAD -> 2,6-dimethyl-trans-2-heptenoyl-CoA + FADH2 | mitochondria | 1.3.8.7, 1.3.8.8 | ACADL or ACADM | 10407780, 9819701, 9469587, 9819701, 9469587, 10407780
enoyl-CoA hydratase (2,6-dimethyl-trans-2-heptenoyl-CoA) | 2,6-dimethyl-trans-2-heptenoyl-CoA + H2O -> 3(S)-hydroxy-2(S),6-dimethyl-heptanoyl-CoA | mitochondria | 4.2.1.17 | HADHA or ECHS1 | 9469587, 10407780, 9819701, 9469587, 10407780, 9819701
3-hydroxyacyl-CoA dehydrogenase (3(S)-hydroxy-2(S),6-dimethyl-heptanoyl-CoA) | 3(S)-hydroxy-2(S),6-dimethyl-heptanoyl-CoA + NAD+ -> 3-oxo-(2S)-methylisocapryloyl-CoA + H+ + NADH | mitochondria | 1.1.1.35, 1.1.1.211 | HSD17B10 and HADHA and HADH | 10407780, 9819701, 9469587, 10407780, 9819701, 9469587
acetyl-CoA C-acyltransferase (3-oxo-(2S)-methylisocapryloyl-CoA) | 3-oxo-(2S)-methylisocapryloyl-CoA + CoA -> 4-methyl-pentanoyl-CoA + propanoyl-CoA | mitochondria | 2.3.1.16, 1.1.1.211 | HADHA and HADHB and ACAA2 | 10407780, 9819701, 9469587, 10407780, 9819701, 9469587
medium-chain acyl-CoA dehydrogenase (4-methyl-pentanoyl-CoA) | 4-methyl-pentanoyl-CoA + FAD -> 4-methyl-trans-2-pentenoyl-CoA + FADH2 | mitochondria | 1.3.8.7, 1.3.8.8 | ACADL or ACADM | 9469587, 9819701, 9819701, 10407780, 10407780, 9469587
enoyl-CoA hydratase, short chain (4-methyl-trans-2-pentenoyl-CoA) | 4-methyl-trans-2-pentenoyl-CoA + H2O -> 3(S)-hydroxy-4-methyl-pentanoyl-CoA | mitochondria | 4.2.1.17 | ECHS1 | 10407780, 9819701, 9469587, 10407780, 9819701, 9469587
3-hydroxyacyl-CoA dehydrogenase (3(S)-hydroxy-4-methyl-pentanoyl-CoA) | 3(S)-hydroxy-4-methyl-pentanoyl-CoA + NAD+ -> 3-oxo-4-methyl-pentanoyl-CoA + H+ + NADH | mitochondria | 1.1.1.35, 1.1.1.211 | HSD17B10 and HADHA and HADH | 10407780, 9819701, 9469587, 10407780, 9819701, 9469587
acetyl-CoA C-acyltransferase (3-oxo-4-methyl-pentanoyl-CoA) | 3-oxo-4-methyl-pentanoyl-CoA + CoA -> acetyl-CoA + isobutyryl-CoA | mitochondria | 2.3.1.16, 1.1.1.211 | HADHA and HADHB and ACAA2 | 10407780, 9819701, 9469587, 10407780, 9819701, 9469587